A KEGG organism pathway
Organism: Corynebacterium glutamicum ATCC 21831 (Prokaryotes > Bacteria > Actinomycetota > Corynebacterium)
Projected from a reference pathway through KEGG orthologs, so not all of it need apply to this organism.

## Genes
AR0_03910: isocitrate dehydrogenase [K00031; EC 1.1.1.42]
AR0_02550: long-chain-fatty-acid---CoA ligase [K01897; EC 6.2.1.3]
AR0_10980: long-chain-fatty-acid---CoA ligase [K01897; EC 6.2.1.3]
AR0_04460: NAD+ diphosphatase [K03426; EC 3.6.1.22]
AR0_01570: catalase [K03781; EC 1.11.1.6]
AR0_14215: superoxide dismutase, Fe-Mn family [K04564; EC 1.15.1.1]

This pathway is Peroxisome - Corynebacterium glutamicum ATCC 21831.
KEGG pathway cgj04146
Class: Cellular Processes > Transport and catabolism
